KBase model GCF_001688625.1: Pentose phosphate pathway
Organism: Flavonifractor plautii
10 reactions and 13 genes.
The model file names no subsystems; reactions are grouped by the subsystem or pathway that their identifiers have in BiGG, VMH, KEGG or MetaCyc, so a group may be only a fragment of its pathway.

1. ATP:D-ribose 5-phosphotransferase (rxn00772_c0), EC 2.7.1.15
   ATP + D-Ribose <=> ADP + H+ + ribose-5-phosphate  (cytosol)
   Genes: A4U99_RS06165

2. D-ribose-5-phosphate aldose-ketose-isomerase (rxn00777_c0), EC 5.3.1.6
   ribose-5-phosphate <=> D-Ribulose5-phosphate  (cytosol)
   Genes: A4U99_RS04185

3. D-Ribulose-5-phosphate 3-epimerase (rxn01116_c0), EC 5.1.3.1
   D-Ribulose5-phosphate <=> D-Xylulose5-phosphate  (cytosol)
   Genes: A4U99_RS05265

4. D-Xylulose 5-phosphate D-glyceraldehyde-3-phosphate-lyase (adding phosphate; acetyl-phosphate-forming) (rxn01187_c0), EC 4.1.2.22, 4.1.2.9
   Phosphate + D-Xylulose5-phosphate => H2O + Glyceraldehyde3-phosphate + Acetylphosphate  (cytosol)
   Genes: A4U99_RS07380

5. 2-dehydro-3-deoxy-D-gluconate-6-phosphate D-glyceraldehyde-3-phosphate-lyase (rxn03884_c0), EC 4.1.2.-, 4.1.2.14
   2-Keto-3-deoxy-6-phosphogluconate <=> Pyruvate + Glyceraldehyde3-phosphate  (cytosol)
   Genes: A4U99_RS15715 and A4U99_RS17845

6. 2-deoxy-D-ribose-5-phosphate acetaldehyde-lyase (D-glyceraldehyde-3-phosphate-forming) (rxn00784_c0), EC 4.1.2.4
   deoxyribose-5-phosphate <=> Acetaldehyde + Glyceraldehyde3-phosphate  (cytosol)
   Genes: A4U99_RS12010

7. Sedoheptulose-7-phosphate:D-glyceraldehyde-3-phosphate glycolaldehyde transferase (rxn01200_c0), EC 2.2.1.1
   Glyceraldehyde3-phosphate + Sedoheptulose7-phosphate <=> ribose-5-phosphate + D-Xylulose5-phosphate  (cytosol)
   Genes: (A4U99_RS07020 and A4U99_RS13595) or (A4U99_RS07015 and A4U99_RS13600)

8. ATP:D-ribose-5-phosphate diphosphotransferase (rxn00770_c0), EC 2.7.6.1
   ATP + ribose-5-phosphate <=> AMP + H+ + PRPP  (cytosol)
   Genes: A4U99_RS00320

9. ATP:2-dehydro-3-deoxy-D-gluconate 6-phosphotransferase (rxn01123_c0), EC 2.7.1.178, 2.7.1.45
   ATP + 2-keto-3-deoxygluconate <=> ADP + H+ + 2-Keto-3-deoxy-6-phosphogluconate  (cytosol)
   Genes: A4U99_RS15710

10. Deoxyribokinase (rxn01987_c0), EC 2.7.1.15
   ADP + H+ + deoxyribose-5-phosphate <=> ATP + Thyminose  (cytosol)
   Genes: A4U99_RS06165

Genes: A4U99_RS15715, A4U99_RS17845, A4U99_RS04185, A4U99_RS06165, A4U99_RS15710, A4U99_RS05265, A4U99_RS12010, A4U99_RS00320, A4U99_RS07380, A4U99_RS07020, A4U99_RS13595, A4U99_RS07015, A4U99_RS13600